Lactobacillus salivarius strain LMG 14476 (Tjmoutinho/Lactobacillus): Ubiquinone and other terpenoid-quinone biosynthesis
Organism: Ligilactobacillus salivarius
12 reactions and 6 genes.
The model file names no subsystems; reactions are grouped by the subsystem or pathway that their identifiers have in BiGG, VMH, KEGG or MetaCyc, so a group may be only a fragment of its pathway.

1. L-Tyrosine:2-oxoglutarate aminotransferase (rxn00527_c), EC 2.6.1.1, 2.6.1.5, 2.6.1.57
   2-Oxoglutarate + L-Tyrosine <-> L-Glutamate + p-hydroxyphenylpyruvate  (cytosol)
   Genes: (1624__SBML_DOT0SBML_DOT__peg_._1630 or 1624__SBML_DOT0SBML_DOT__peg_._287 or 1624__SBML_DOT0SBML_DOT__peg_._728) or 1624__SBML_DOT0SBML_DOT__peg_._825

2. O-Succinylbenzoate:CoA ligase (AMP-forming) (rxn02831_c), EC 6.2.1.26
   ATP + CoA + Succinylbenzoate <-> PPi + AMP + H+ + Succinylbenzoyl-CoA  (cytosol)
   Genes: 1624__SBML_DOT0SBML_DOT__peg_._161

3. 4-(2-carboxyphenyl)-4-oxobutanoyl-CoA dehydratase (cyclizing) (rxn05024_c), EC 4.1.3.36
   H+ + Succinylbenzoyl-CoA -> H2O + 1,4-Dihydroxy-2-naphthoyl-CoA  (cytosol)
   Genes: 1624__SBML_DOT0SBML_DOT__peg_._160

4. (1R,6R)-6-hydroxy-2-succinylcyclohexa-2,4-diene-1-carboxylate hydrolyase (2-succinylbenzoate-forming) (rxn02832_c), EC 4.2.1.113
   H2O + Succinylbenzoate -> SHCHC  (cytosol)

5. rxn03397_c, EC 2.1.1.201
   S-Adenosyl-L-methionine + 2-Octaprenyl-6-methoxy-1,4-benzoquinone -> S-Adenosyl-homocysteine + H+ + 2-Octaprenyl-3-methyl-6-methoxy-1,4-benzoquinone  (cytosol)

6. 2-Octaprenyl-3-methyl-6-methoxy-1,4-benzoquinone ,NADPH2:oxygen oxidoreductase (rxn04139_c), EC 1.14.13.-
   NADPH + O2 + H+ + 2-Octaprenyl-3-methyl-6-methoxy-1,4-benzoquinone -> H2O + NADP + 2-Octaprenyl-3-methyl-5-hydroxy-6-methoxy-1,4-benzoquinone  (cytosol)

7. 3-demethylubiquinone-9 3-o-methyltransferase (rxn11946_c), EC 2.1.1.64
   S-Adenosyl-L-methionine + 2-Octaprenyl-3-methyl-5-hydroxy-6-methoxy-1,4-benzoquinone -> S-Adenosyl-homocysteine + H+ + Ubiquinone-8  (cytosol)

8. S-adenosyl-L-methionine:3-(all-trans-octaprenyl)benzene-1,2-diol 2-O-methyltransferase (rxn03395_c), EC 2.1.1.222
   S-Adenosyl-L-methionine + 2-Octaprenyl-6-hydroxyphenol -> S-Adenosyl-homocysteine + H+ + 2-Octaprenyl-6-methoxyphenol  (cytosol)

9. Chorismate hydroxymutase (rxn01258_c), EC 5.4.4.2, 5.4.99.6
   Isochorismate -> Chorismate  (cytosol)

10. chorismate pyruvate-lyase (4-hydroxybenzoate-forming) (rxn00966_c), EC 4.1.3.40
   Chorismate -> Pyruvate + 4-Hydroxybenzoate  (cytosol)

11. all-trans-octaprenyl-diphosphate:4-hydroxybenzoate 3-octaprenyltransferase (rxn03893_c), EC 2.5.1.-, 2.5.1.39
   4-Hydroxybenzoate + Farnesylfarnesylgeraniol -> PPi + H+ + 3-Octaprenyl-4-hydroxybenzoate  (cytosol)

12. 3-octaprenyl-4-hydroxybenzoate carboxy-lyase (rxn03393_c), EC 4.1.1.-
   H+ + 3-Octaprenyl-4-hydroxybenzoate -> CO2 + 2-Octaprenylphenol  (cytosol)

Genes: 1624__SBML_DOT0SBML_DOT__peg_._1630, 1624__SBML_DOT0SBML_DOT__peg_._287, 1624__SBML_DOT0SBML_DOT__peg_._728, 1624__SBML_DOT0SBML_DOT__peg_._825, 1624__SBML_DOT0SBML_DOT__peg_._160, 1624__SBML_DOT0SBML_DOT__peg_._161